One subsystem of Path2Models BMID000000142317, a genome-scale metabolic model of Corynebacterium urealyticum DSM 7111: 9 reactions and 7 genes.
The model assigns no subsystems; reactions are grouped by the KEGG pathway of their KEGG reaction, so a group may be only a fragment of its pathway. Arrows are two-way because the pipeline did not curate directions.

reaction | equation | compartment | EC | gene rule | PMID
sn-Glycero-3-phosphoethanolamine glycerophosphohydrolase | H2O + sn-glycero-3-phosphoethanolamine zwitterion <=> H(+) + ethanolamine + sn-glycerol 3-phosphate(2-) | intracellular | 3.1.4.2, 3.1.4.46 | CU7111_0131 | -
sn-Glycerol-3-phosphate:NAD+ 2-oxidoreductase | H(+) + NADH(2-) + glycerone phosphate <=> sn-glycerol 3-phosphate(2-) + NAD(+) | intracellular | 1.1.1.261, 1.1.1.8, 1.1.1.94 | CU7111_0764 | -
sn-Glycerol-3-phosphate:NADP+ 2-oxidoreductase | H(+) + NADPH + glycerone phosphate <=> NADP(+) + sn-glycerol 3-phosphate(2-) | intracellular | 1.1.1.261, 1.1.1.94 | CU7111_0764 | -
sn-Glycero-3-phosphocholine glycerophosphohydrolase | H2O + L-alpha-glycerophosphocholine <=> H(+) + sn-glycerol 3-phosphate(2-) + choline | intracellular | 3.1.4.2, 3.1.4.46 | CU7111_0131 | -
CDP-diacylglycerol:sn-glycerol-3-phosphate 3-phosphatidyltransferase | H(+) + CMP + 3-(3-sn-phosphatidyl)-sn-glycerol 1-phosphate <=> a CDP-diacylglycerol + sn-glycerol 3-phosphate(2-) | intracellular | 2.7.8.5 | CU7111_0852 or CU7111_0913 | -
CTP:phosphatidate cytidyltransferase | H(+) + diphosphate(3-) + a CDP-diacylglycerol <=> H(+) + a 1,2-diacylglycerol-3-phosphate + CTP(3-) | intracellular | 2.7.7.41 | CU7111_0808 | -
acyl-CoA:1-acyl-sn-glycerol-3-phosphate 2-O-acyltransferase | a 1,2-diacylglycerol-3-phosphate + CoA <=> 1-acyl-sn-glycerol 3-phosphate + acyl-CoA | intracellular | 2.3.1.51 | CU7111_1209 | -
CDP-diacylglycerol:phosphatidylglycerol 3-phosphatidyltransferase | H(+) + CMP + a cardiolipin <=> a CDP-diacylglycerol + sn-glycerol 3-phosphate(2-) | intracellular | 2.7.8.-, 2.7.8.5 | CU7111_1663 | -
R07390 | alditol + a cardiolipin <=> 2 sn-glycerol 3-phosphate(2-) | intracellular | 2.7.8.- | CU7111_1663 | -

Genes: CU7111_1209, CU7111_0131, CU7111_0764, CU7111_0808, CU7111_0852, CU7111_0913, CU7111_1663

Subsystem: Glycerophospholipid metabolism